Glycerophospholipid metabolism in Pseudomonas putida KT2440
Subsystem of Pseudomonas_SEED_model (Devlin-Moyer/macaw), a genome-scale metabolic model of Pseudomonas putida KT2440. It holds 9 reactions and 10 genes.
The model file names no subsystems; reactions are grouped by the subsystem or pathway that their identifiers have in BiGG, VMH, KEGG or MetaCyc, so a group may be only a fragment of its pathway.

1. Serine-phosphoethanolamine ethanolaminephosphohydrolase, EC 3.1.4.13
   H2O + Serine phosphoethanolamine <=> L-Serine + H+ + Phosphoethanolamine  (cytosol_0)
   Genes: PP_4917

2. CTP:ethanolamine-phosphate cytidylyltransferase, EC 2.7.7.14
   CTP + Phosphoethanolamine <=> PPi + CDPethanolamine  (cytosol_0)
   Genes: PP_4810

3. sn-Glycero-3-phosphocholine glycerophosphohydrolase, EC 3.1.4.2, 3.1.4.46
   H2O + Glycerophosphocholine => H+ + Glycerol-3-phosphate + Choline  (cytosol_0)
   Genes: PP_2152

4. sn-Glycerol-3-phosphate:NADP+ 2-oxidoreductase, EC 1.1.1.94
   NADP + Glycerol-3-phosphate <=> NADPH + H+ + Glycerone-phosphate  (cytosol_0)
   Genes: PP_4169 or PP_4169

5. sn-Glycerol-3-phosphate:NAD+ 2-oxidoreductase, EC 1.1.1.8, 1.1.1.94
   NAD + Glycerol-3-phosphate <=> NADH + H+ + Glycerone-phosphate  (cytosol_0)
   Genes: PP_4169 or PP_4169

6. sn-Glycerol-3-phosphate:(acceptor) 2-oxidoreductase, EC 1.1.5.3, 1.1.99.5
   FAD + H+ + Glycerol-3-phosphate <=> Glycerone-phosphate + FADH2  (cytosol_0)
   Genes: PP_1073 or PP_4931

7. Phosphatidylcholine:sterol O-acyltransferase, EC 2.3.1.43
   Sterol + Lecithin <=> 2-Lysolecithin + Steryl ester  (cytosol_0)
   Genes: PP_0363

8. sn-Glycero-3-phosphoethanolamine glycerophosphohydrolase, EC 3.1.4.2, 3.1.4.46
   H2O + Glycerophosphoethanolamine => H+ + Glycerol-3-phosphate + Aminoethanol  (cytosol_0)
   Genes: PP_2152

9. ethanolamine ammonia lyase acetaldehyde forming, EC 4.3.1.7
   Aminoethanol => NH3 + Acetaldehyde  (cytosol_0)
   Genes: PP_0543 or PP_0542 or PP_4016